# De Novo Triacylglycerol Biosynthesis TG(i-22:0/12:0/18:0) (SMP0104186, PW105226)

Organism: Mus musculus
Category: Metabolic

## Steps
1. NADH + Dihydroxyacetone phosphate + Hydrogen Ion => NAD + Glycerol 3-phosphate; catalysed by Glycerol-3-phosphate dehydrogenase [NAD(+)], cytoplasmic (Gpd1)
2. Isodocosanoyl-CoA + Glycerol 3-phosphate => Coenzyme A + LPA(i-22:0/0:0); catalysed by Glycerol-3-phosphate acyltransferase 1, mitochondrial (Gpam)
3. Transport: LPA(i-22:0/0:0) [Mitochondrial Outer Membrane] => LPA(i-22:0/0:0) [Endoplasmic Reticulum Membrane]
4. LPA(i-22:0/0:0) + Lauroyl-CoA => Coenzyme A + PA(i-22:0/12:0); catalysed by 1-acyl-sn-glycerol-3-phosphate acyltransferase beta (Agpat2)
5. Water + PA(i-22:0/12:0) => DG(i-22:0/12:0/0:0) + Phosphate; catalysed by Phosphatidate phosphatase LPIN1 (Lpin1)
6. Stearoyl-CoA + DG(i-22:0/12:0/0:0) => Coenzyme A + TG(i-22:0/12:0/18:0); catalysed by Diacylglycerol O-acyltransferase 1 (Dgat1)

## Linked pathways
Glycolysis via Dihydroxyacetone phosphate

## Proteins
Diacylglycerol O-acyltransferase 1 (Dgat1, Q9Z2A7); Glycerol-3-phosphate acyltransferase 1, mitochondrial (Gpam, Q61586); Phosphatidate phosphatase LPIN1 (Lpin1, Q91ZP3); 1-acyl-sn-glycerol-3-phosphate acyltransferase beta (Agpat2, Q8K3K7); Glycerol-3-phosphate dehydrogenase [NAD(+)], cytoplasmic (Gpd1, P13707)

## Metabolites
Coenzyme A; DG(i-22:0/12:0/0:0); Dihydroxyacetone phosphate; Glycerol 3-phosphate; Hydrogen Ion; Isodocosanoyl-CoA; LPA(i-22:0/0:0); Lauroyl-CoA; NAD; NADH; PA(i-22:0/12:0); Phosphate; Stearoyl-CoA; TG(i-22:0/12:0/18:0); Water

## Description
A triglyceride (TG, triacylglycerol, TAG, or triacylglyceride) is an ester derived from glycerol and three fatty acids. Triglycerides are the main constituents of body fat in humans and other animals, as well as vegetable fat. They are also present in the blood to enable the bidirectional transference of adipose fat and blood glucose from the liver, and are a major component of human skin oils (Wikipedia). De novo biosynthesis of triglycerides is also known as the phosphatidic acid pathway, and it is mainly associated with the liver and adipose tissue. All membrane-localized enzymes are coloured dark green in the image. First, dihydroxyacetone phosphate (or glycerone phosphate) from glycolysis is used by the cytosolic enzyme glycerol-3-phosphate dehydrogenase [NAD(+)] to synthesize sn-glycerol 3-phosphate. Second, the mitochondrial outer membrane enzyme glycerol-3-phosphate acyltransferase esterifies an acyl-group to the sn-1 position of sn-glycerol 3-phosphate to form 1-acyl-sn-glycerol 3-phosphate (lysophosphatidic acid or LPA). The next three steps are localized to the endoplasmic reticulum membrane. The enzyme 1-acyl-sn-glycerol-3-phosphate acyltransferase converts LPA into phosphatidic acid (1,2-diacyl-sn-glycerol 3-phosphate) by esterifying an acyl-group to the sn-2 position of the glycerol backbone. Next, magnesium-dependent phosphatidate phosphatase catalyzes the conversion of phosphatidic acid into diacylglycerol. Last, the enzyme diacylglycerol O-acyltransferase synthesizes triacylglycerol from diacylglycerol and a fatty acyl-CoA.